Pathway: Aminobenzoate degradation - Peribacillus sp. JNUCC41
KEGG pathway perj00627
Organism: Peribacillus sp. JNUCC41 (Prokaryotes > Bacteria > Bacilli > Peribacillus)
Genes are placed on KEGG's reference pathway by orthology. The organism may not use every step.
Class: Metabolism > Xenobiotics biodegradation and metabolism

[Reactions]
Parathion => Paraoxon. Parathion + [Reduced NADPH---hemoprotein reductase] + Oxygen <=> Paraoxon + [Oxidized NADPH---hemoprotein reductase] + Sulfur + H2O (R05259, EC 1.14.14.1). Catalysed by cytochrome P450 / NADPH-cytochrome P450 reductase: JNUCC41_03755.
Crotonoyl-CoA => (S)-3-Hydroxybutanoyl-CoA. (S)-3-Hydroxybutanoyl-CoA <=> Crotonoyl-CoA + H2O (R03026, EC 4.2.1.17). Catalysed by enoyl-CoA hydratase: JNUCC41_14050.
3-Hydroxy-5-oxohexanoate => 3-Hydroxy-5-oxohexanoyl-CoA. 3-Hydroxy-5-oxohexanoate + Acetyl-CoA <=> 3-Hydroxy-5-oxohexanoyl-CoA + Acetate (R07832, EC 2.8.3.8). Catalysed by acetate CoA/acetoacetate CoA-transferase alpha subunit: JNUCC41_02405, JNUCC41_02975, JNUCC41_23995; acetate CoA/acetoacetate CoA-transferase beta subunit: JNUCC41_02400, JNUCC41_02970, JNUCC41_23990.

[Compounds on the reference map, across all species]
Catechol; Anthranilate; Phenol; 4-Hydroxybenzoate; Benzoate; 2,3-Dihydroxybenzoate; 3,4-Dihydroxybenzoate; Benzaldehyde; Aniline; p-Benzoquinone; Benzoyl-CoA; Hydroquinone; 4-Aminobenzoate; 3-Hydroxyanthranilate; 4-Hydroxybenzaldehyde; 4-Hydroxy-3-methoxy-benzaldehyde; 4-Nitrophenol; Crotonoyl-CoA; 1,2,3-Trihydroxybenzene; (S)-3-Hydroxybutanoyl-CoA; Gallate; o-Methoxyphenol; (R)-Mandelate; (S)-Mandelate; 2-Aminophenol; alpha-Oxo-benzeneacetic acid; Phloroglucinol; 2-Maleylacetate; 4-Nitrocatechol; Anthraniloyl-CoA; 4-Hydroxyaniline; Hydroxylaminobenzene; Phenolic phosphate; Benzene-1,2,4-triol; 4-Hydroxybenzoyl-CoA; (S)-4-Hydroxymandelate; 4-Nitrophenyl phosphate; 4-Hydroxyphenylglyoxylate; 2-Pyrone-4,6-dicarboxylate; 2-Aminomuconate semialdehyde; (1E)-4-Oxobut-1-ene-1,2,4-tricarboxylate; 4-Carboxy-2-hydroxymuconate semialdehyde; 2-Amino-5-oxocyclohex-1-enecarbonyl-CoA; 3-O-Methylgallate; Benzoyl phosphate; Vanillyl alcohol; 4-Aminobenzenesulfonate; Terephthalate; Parathion; Aminoparathion; Paraoxon; Diethylthiophosphoric acid; Diethylphosphoric acid; Vanillate; 4-Carboxy-4'-sulfoazobenzene; 4-Sulfocatechol; 3-Sulfomuconate; 4-Sulfolactone; Dihydrophloroglucinol; Nitrobenzene; Nitrosobenzene; 2-Hydroxy-1,4-benzoquinone; (R)-Mandelamide; 1,4-Cyclohexanedione; Benzonitrile; Benzamide; Syringic acid; 3-Nitrophenol; 3-Hydroxyaminophenol; Aminohydroquinone; Phenylboronic acid; o-Nitrobenzoate; o-Hydroxylaminobenzoate; Cyclopropanecarboxylate; Cyclopropanecarboxyl-CoA; 3-Hydroxy-5-oxohexanoate; 3-Hydroxy-5-oxohexanoyl-CoA; Thiobenzamide; Thiobenzamide S-oxide; Thiobenzamide S,S-dioxide; 5-Carboxyvanillic acid; 4-Carboxy-2-hydroxy-6-methoxy-6-oxohexa-2,4-dienoate; 5,5'-Dehydrodivanillate; 2,2',3-Trihydroxy-3'-methoxy-5,5'-dicarboxybiphenyl; 4-[2-(5-Carboxy-2-hydroxy-3-methoxyphenyl)-2-oxoethylidene]-2-hydroxy-2-pentenedioate; 4-Aminocatechol; 4-Nitrobenzoate; 4-Hydroxylaminobenzoate

[Related pathways]
Benzoate degradation; Tryptophan metabolism
